Pyrimidine catabolism in Escherichia coli MP020980 2
Subsystem of AGORA2 Escherichia coli MP020980 2, a genome-scale metabolic model of Escherichia coli MP020980 2, version 2.01. It holds 16 reactions and 19 genes.

reaction | equation | compartment | EC | gene rule | PMID
2DOHMC5DPT: ATP:2-deoxy-5-hydroxymethylcytidine-5-diphosphate phosphotransferase | 2-Deoxy-5-hydroxymethylcytidine-5-diphosphate + ATP <=> 2-Deoxy-5-hydroxymethylcytidine-5-triphosphate + ADP | cytosol | - | WP_000963837.1 | -
CSND: Cytosine Deaminase | cytosine + H2O + H+ => Ammonium + uracil | cytosol | 3.5.4.1 | ECMP0209802_RS21280 or WP_001299008.1 | -
PYNP2r: Pyrimidine-Nucleoside Phosphorylase (Uracil) | phosphate + Uridine <=> alpha-D-Ribose 1-phosphate + uracil | cytosol | 2.4.2.2, 2.4.2.3 | ECMP0209802_RS03315 or WP_000045180.1 | -
DCTPAH: dCTP aminohydrolase (dUMP-forming) | dCTP + 2 H2O => dUMP + Ammonium + Diphosphate | cytosol | - | ECMP0209802_RS11675 or WP_000553555.1 | -
NTD1: 5-Nucleotidase (dUMP) | dUMP + H2O => Deoxyuridine + phosphate | cytosol | 3.1.3.5, 3.1.3.89 | (ECMP0209802_RS02670 or ECMP0209802_RS20605) or ECMP0209802_RS08950 | -
DHPM1: Dihydropyrimidinase (5, 6-Dihydrouracil) | 5,6-dihydrouracil + H2O => N-carbamoyl-beta-alaninate + H+ | cytosol | 3.5.2.2 | ECMP0209802_RS24400 | -
DHPM2: Dihydropyrimidinase (Dihydrothymine) | 5,6-dihydrothymine + H2O => 3-Ureidoisobutyrate + H+ | cytosol | 3.5.2.2 | ECMP0209802_RS24400 | -
DUTPDP: DUTP Diphosphatase | dUTP + H2O => dUMP + H+ + Diphosphate | cytosol | 3.6.1.-, 3.6.1.23, 3.6.1.9 | (ECMP0209802_RS04240 or WP_000976070.1) or (WP_001305111.1 or ECMP0209802_RS07190 or WP_000892317.1) | -
MCSNAH1r: 5-Methylcytosine aminohydrolase | 5-Methylcytosine + H2O + H+ => Ammonium + Thymine | cytosol | 3.5.4.1 | ECMP0209802_RS21280 or WP_001299008.1 | -
TMDPP: Thymidine Phosphorylase | phosphate + Thymidine <=> 2-Deoxy-D-ribose 1-phosphate + Thymine | cytosol | 2.4.2.2, 2.4.2.4 | WP_000477811.1 or ECMP0209802_RS23380 | -
NTD2: 5-Nucleotidase (UMP) | H2O + UMP => phosphate + Uridine | cytosol | 3.1.3.5 | ECMP0209802_RS20605 or ECMP0209802_RS02670 | -
NTD3: 5-Nucleotidase (dCMP) | dCMP + H2O => Deoxycytidine + phosphate | cytosol | 3.1.3.5, 3.1.3.89 | ECMP0209802_RS02670 or ECMP0209802_RS20605 | -
DCYTD: Deoxycytidine Deaminase | Deoxycytidine + H2O + H+ => Deoxyuridine + Ammonium | cytosol | 3.5.4.5 | (ECMP0209802_RS11675 or WP_000553555.1) or ECMP0209802_RS20395 | -
NTD4: 5-Nucleotidase (CMP) | CMP + H2O => Cytidine + phosphate | cytosol | 3.1.3.5, 3.1.3.91 | ECMP0209802_RS20605 or ECMP0209802_RS02670 | -
CYTD: Cytidine Deaminase | Cytidine + H2O + H+ => Ammonium + Uridine | cytosol | 3.5.4.5 | (ECMP0209802_RS11675 or WP_000553555.1) or ECMP0209802_RS20395 | -
NTD5: 5-Nucleotidase (dTMP) | dTMP + H2O => phosphate + Thymidine | cytosol | 3.1.3.35, 3.1.3.5, 3.1.3.89 | ECMP0209802_RS02670 or ECMP0209802_RS20605 | -